Reactions with no subsystem in Terriglobus roseus (strain DSM 18391 / NRRL B-41598 / KBS 63)
Subsystem of Path2Models BMID000000142588, a genome-scale metabolic model of Terriglobus roseus (strain DSM 18391 / NRRL B-41598 / KBS 63). It holds 24 reactions and 36 genes.

reaction | equation | compartment | EC | gene rule | PMID
MNXR56677_i: succinate:acceptor oxidoreductase | AH2 + fumarate(2-) <=> succinate(2-) + an oxidized electron acceptor | intracellular | 1.3.99.1 | Terro_1072 or Terro_1073 or Terro_1074 | -
MNXR15807_i: O3-acetyl-L-serine:thiosulfate 2-amino-2-carboxyethyltransferase (reducing, L-cysteine-forming) | H(+) + thioredoxin + trioxidosulfanidosulfate(1-) + O-acetyl-L-serine zwitterion <=> thioredoxin disulfide + acetate + L-cysteine zwitterion + HSO(3)(-) | intracellular | 2.5.1.47, 2.5.1.49, 4.2.99.8 | Terro_0876 or Terro_2316 | -
MNXR1171_i: citrate oxaloacetate-lyase (forming acetate from the pro-S carboxymethyl group of citrate) | citrate <=> acetate + oxaloacetate | intracellular | 4.1.3.6 | Terro_0975 or Terro_3552 | -
MNXR15891_i: R05062 | prop-2-ynal + pyrroloquinoline quinol(3-) <=> prop-2-yn-1-ol + pyrroloquinoline quinone | intracellular | 1.1.2.8, 1.1.99.8 | Terro_0082 or Terro_2792 or Terro_4026 | -
MNXR4427_i: methanol:hydrogen-peroxide oxidoreductase | 2 H2O + formaldehyde <=> methanol + hydrogen peroxide | intracellular | 1.11.1.21, 1.11.1.6, 1.11.1.7 | Terro_2700 or Terro_3153 or Terro_1759 | -
MNXR14767_i: Cystathionine L-homocysteine-lyase (deaminating) | H2O + cystathionine <=> homocysteine zwitterion + NH4(+) + pyruvate | intracellular | 4.4.1.8 | Terro_1486 | -
MNXR56370_i: 2-Acetolactate pyruvate-lyase (carboxylating) | pyruvate + 2-Hydroxyethyl-ThPP <=> H(+) + 2-acetyllactate + Thiamine diphosphate | intracellular | 2.2.1.6 | Terro_0977 or Terro_1631 or Terro_3481 or Terro_3483 | -
MNXR4132_i: pyruvate:NAD+ 2-oxidoreductase (CoA-acetylating) | CoA + pyruvate + NAD(+) <=> NADH(2-) + CO(2) + acetyl-CoA(4-) | intracellular | 1.2.1.-, 1.2.1.51, 1.2.4.1, 1.8.1.4, 2.3.1.12 | Terro_0155 or Terro_1461 | -
MNXR48676_i: Acetyl-CoA:carbon-dioxide ligase (ADP-forming) | acetyl-CoA(4-) + Carboxybiotin-carboxyl-carrier protein <=> malonyl-CoA(5-) + Holo-[carboxylase] | intracellular | 6.4.1.2 | Terro_1740 or Terro_1741 or Terro_1946 or Terro_4389 | -
MNXR48675_i: biotin-carboxyl-carrier-protein:carbon-dioxide ligase (ADP-forming) | ATP + bicarbonate + Holo-[carboxylase] <=> Carboxybiotin-carboxyl-carrier protein + ADP + phosphate | intracellular | 6.3.4.14 | Terro_1741 or Terro_1740 or Terro_1946 or Terro_4389 | -
R10219_i: Tetrahydrosarcinapterin + Acetyl-CoA <=> 5-Methyl-H4SPT + CoA + CO | 5,6,7,8-tetrahydrosarcinapterin + acetyl-CoA(4-) <=> 5-methyltetrahydrosarcinapterin(4-) + CoA + carbon monoxide(1+) | intracellular | 2.3.1.- | Terro_0849 | -
MNXR48459_i: 3-methyl-2-oxobutanoate:[dihydrolipoyllysine-residue (2-methylpropanoyl)transferase] lipoyllysine 2-oxidoreductase (decarboxylating, acceptor-2-methylpropanoylating) | H(+) + 3-methyl-2-oxobutanoate + Enzyme N6-(lipoyl)lysine <=> CO(2) + [Dihydrolipoyllysine-residue (2-methylpropanoyl)transferase] S-(2-methylpropanoyl)dihydrolipoyllysine | intracellular | 1.2.4.4 | Terro_1994 or Terro_2360 | -
MNXR48658_i: (S)-3-Methyl-2-oxopentanoate:[dihydrolipoyllysine-residue (2-methylpropanoyl)transferase] lipoyllysine 2-oxidoreductase (decarboxylating, acceptor-2-methylpropanoylating) | H(+) + (S)-3-methyl-2-oxovalerate + Enzyme N6-(lipoyl)lysine <=> CO(2) + [Dihydrolipoyllysine-residue (2-methylpropanoyl)transferase] S-(2-methylbutanoyl)dihydrolipoyllysine | intracellular | 1.2.4.4 | Terro_1994 or Terro_2360 | -
MNXR48460_i: 4-methyl-2-oxopentanoate:[dihydrolipoyllysine-residue (2-methylpropanoyl)transferase] lipoyllysine 2-oxidoreductase (decarboxylating, acceptor-2-methylpropanoylating) | H(+) + 4-methyl-2-oxopentanoate + Enzyme N6-(lipoyl)lysine <=> CO(2) + [Dihydrolipoyllysine-residue (2-methylpropanoyl)transferase] S-(3-methylbutanoyl)dihydrolipoyllysine | intracellular | 1.2.4.4 | Terro_1994 or Terro_2360 | -
MNXR595_i: 2-Oxoglutarate dehydrogenase complex | CoA + 2-oxoglutarate + NAD(+) <=> NADH(2-) + CO(2) + succinyl-CoA(5-) | intracellular | 1.2.1.52, 1.2.4.2, 1.8.1.4, 2.3.1.61 | Terro_0151 or Terro_0155 or Terro_3844 | -
MNXR48458_i: 2-oxoglutarate:[dihydrolipoyllysine-residue succinyltransferase]-lipoyllysine 2-oxidoreductase (decarboxylating, acceptor-succinylating) | 2 H(+) + 2-oxoglutarate + Enzyme N6-(lipoyl)lysine <=> CO(2) + [Dihydrolipoyllysine-residue succinyltransferase] S-succinyldihydrolipoyllysine | intracellular | 1.2.4.2 | Terro_0151 or Terro_0155 or Terro_3844 | -
MNXR55423_i: R09094 | H(+) + formate <=> CO(2) + H2 | intracellular | - | Terro_0659 | -
MNXR5662_i: RXN-13158.c | NAD(+) + (2R,3S)-3-isopropylmalate(2-) <=> NADH(2-) + CO(2) + 4-methyl-2-oxopentanoate | intracellular | 1.1.1.85 | Terro_3475 | -
MNXR2968_i: L-Histidinol:NAD+ oxidoreductase | 3 H(+) + 2 NADH(2-) + L-histidine zwitterion <=> L-histidinol(1+) + H2O + 2 NAD(+) | intracellular | 1.1.1.23 | Terro_3621 | -
MNXR30608_i: citrate hydroxymutase | isocitrate(3-) <=> citrate | intracellular | 4.2.1.3 | Terro_4094 | -
MNXR6217_i: 3-isopropylmalate dehydratase | (2S)-2-isopropylmalate(2-) <=> (2R,3S)-3-isopropylmalate(2-) | intracellular | 4.2.1.33 | Terro_3477 or Terro_3478 | -
BIOMASS_REACTION | glycine + L-tyrosine zwitterion + L-aspartate(1-) + L-lysinium(1+) + L-threonine zwitterion + L-isoleucine zwitterion + L-leucine zwitterion + L-valine zwitterion + L-argininium(1+) + L-asparagine zwitterion + glutamate(1-) + L-glutamine zwitterion + L-proline + L-histidine zwitterion + L-alanine zwitterion + L-serine + L-cysteine zwitterion + L-methionine zwitterion + L-phenylalanine + L-tryptophan zwitterion + AMP + GMP(3-) + CMP + UMP(2-) + dAMP + dGMP(2-) + dCMP(2-) + dTMP + glycogen + ATP => ADP + phosphate + biomass | biomass | - | - | -
MNXR17319_i: R07465 | 2-iminoacetate + C15815 + L-tyrosine zwitterion <=> 4-methyl-5-(2-phosphonatooxyethyl)thiazole(2-) | intracellular | - | Terro_1588 | -
MNXR17318_i: R07464 | 4-methyl-5-(2-phosphonatooxyethyl)thiazole(2-) <=> C15815 + 1-deoxy-D-xylulose 5-phosphate(2-) + L-tyrosine zwitterion | intracellular | - | Terro_1588 | -

Genes: Terro_1072, Terro_1073, Terro_1074, Terro_1741, Terro_1740, Terro_1946, Terro_4389, Terro_0876, Terro_2316, Terro_0082, Terro_2792, Terro_4026, Terro_0977, Terro_1631, Terro_3481, Terro_3483, Terro_2700, Terro_3153, Terro_1759, Terro_1588, Terro_1486, Terro_1994, Terro_2360, Terro_4094, Terro_0155, Terro_1461, Terro_0151, Terro_3844, Terro_0975, Terro_3552, Terro_0849, Terro_0659, Terro_3475, Terro_3477, Terro_3478, Terro_3621